group1 in Yarrowia lipolytica CLIB122
Subsystem of Model Exported from COBRA Toolbox (Ampholyt/ppa-yli-comparison), a genome-scale metabolic model of Yarrowia lipolytica CLIB122. It holds 81 reactions and 37 genes.

reaction | equation | compartment | EC | gene rule | PMID
764: NAD diphosphatase | NAD + H2O -> 2 H+_p+1 + AMP + NMN | cytoplasm | - | YALI0F08283g | -
769: NAD synthase | ATP + H2O + deamido-NAD(+) + L-glutamine -> AMP + diphosphate + H+_p+1 + NAD + L-glutamate | cytoplasm | - | YALI0A20108g | -
784: nicotinamide-nucleotide adenylyltransferase | ATP + H+_p+1 + NMN -> diphosphate + NAD | cytoplasm | - | YALI0E25652g | -
791: nucleoside diphosphatase | H2O + UDP -> H+_p+1 + phosphate + UMP | cytoplasm | - | YALI0C17941g | -
810: nucleoside-diphosphatase (GDP), Golgi | GDP + H2O -> H+_p+1 + phosphate + GMP | cytoplasm | - | YALI0C17941g | -
937: poylamine oxidase | H2O + oxygen + spermine -> 3-aminopropanal + hydrogen peroxide + spermidine | cytoplasm | - | YALI0B23430g | -
2050: spermidine acetyltransferase | acetyl-CoA + spermidine -> H+_p+1 + CoA + N(1)-acetylspermidine | cytoplasm | - | - | -
1603: 4-amino-5-hydroxymethyl-2-methylpyrimidine synthetase | 2 H+_p+1 + 5'-phosphoribosyl-5-aminoimidazole -> phosphate + 4-amino-5-hydroxymethyl-2-methylpyrimidine + glycolaldehyde | cytoplasm | - | - | -
1722: ATP deamination | H+_p+1 + H2O + ATP -> ammonium + ITP | cytoplasm | - | - | -
1723: dATP deamination | H+_p+1 + H2O + dATP -> ammonium + dITP | cytoplasm | - | - | -
1724: ADP deamination | H+_p+1 + H2O + ADP -> ammonium + IDP | cytoplasm | - | - | -
1725: dADP deamination | H+_p+1 + H2O + dADP -> ammonium + dIDP | cytoplasm | - | - | -
1872: L-2-amino-3-oxobutanoate decarboxylation (spontaneous) | H+_p+1 + L-2-amino-3-oxobutanoate -> CO2 + aminoacetone | cytoplasm | - | - | -
2070: thiazole phosphate synthesis (ribose 5-phosphate) | H+_p+1 + L-glycine + L-cysteine + O-acetyl-L-homoserine + ribose-5-phosphate -> pyruvate + 3 H2O + ammonium + CO2 + gamma-aminobutyrate + acetate + 4-methyl-5-(2-phosphonooxyethyl)thiazole | cytoplasm | - | - | -
2071: thiazole phosphate synthesis (xylulose 5-phosphate) | H+_p+1 + L-glycine + L-cysteine + O-acetyl-L-homoserine + D-xylulose 5-phosphate -> pyruvate + 3 H2O + ammonium + CO2 + gamma-aminobutyrate + acetate + 4-methyl-5-(2-phosphonooxyethyl)thiazole | cytoplasm | - | - | -
2115: alcohol dehydrogenase, (acetaldehyde to ethanol) | H+_p+1 + NADH + acetaldehyde -> NAD + ethanol | cytoplasm | - | YALI0A15147g or YALI0A16379g or YALI0D25630g or YALI0E07766g or YALI0E17787g | -
929: polyamine oxidase | H2O + oxygen + N(1)-acetylspermidine -> 3-aminopropanal + hydrogen peroxide + N-acetylputrescine | cytoplasm | - | YALI0B23430g | -
964: reduced glutathione via ABC system | H2O + ATP + glutathione -> H+_p+1 + phosphate + ADP + glutathione | cytoplasm | - | YALI0E25069g or YALI0F12089g | - Closed in the default model.
975: ribonucleotide reductase | ADP + TRX1 -> H2O + dADP + TRX1-disulphide | cytoplasm | - | YALI0D03333g or YALI0F31735g or YALI0B03630g | -
977: ribonucleotide reductase | TRX1 + CDP -> H2O + TRX1-disulphide + dCDP | cytoplasm | - | YALI0D03333g or YALI0F31735g or YALI0B03630g | -
979: ribonucleotide reductase | TRX1 + GDP -> H2O + TRX1-disulphide + dGDP | cytoplasm | - | YALI0D03333g or YALI0F31735g or YALI0B03630g | -
1028: taurcholate via ABC system | H2O + ATP + taurocholic acid -> H+_p+1 + phosphate + ADP + taurocholic acid | cytoplasm | - | YALI0E14234g | - Closed in the default model.
1032: thiamin diphosphatase | 2 H2O + TDP -> 2 phosphate + H+_p+1 + thiamine | cytoplasm | - | YALI0C06930g | -
1068: UDP-glucose:ergosterol glucosyltransferase | UDP-D-glucose + ergosterol -> H+_p+1 + UDP + ergosterol 3-beta-D-glucoside | cytoplasm | - | YALI0D18403g | -
1073: UMP kinase | ATP + UMP <-> ADP + UDP | cytoplasm | - | YALI0F09339g | -
1080: uridylate kinase (dUMP) | ATP + dUMP <-> ADP + dUDP | cytoplasm | - | YALI0F09339g | -
1623: 5-formethyltetrahydrofolate cyclo-ligase | ATP + 5-formyltetrahydrofolic acid -> phosphate + ADP + 5,10-methenyl-THF | cytoplasm | - | - | -
1624: 5-formyltetrahydrofolate:10-formyltetrahydrofolate isomerase | H2O + ATP + 5-formyltetrahydrofolic acid -> H+_p+1 + phosphate + ADP + 10-formyl-THF | cytoplasm | - | - | -
1682: cholestenol delta-isomerase, lumped reaction | oxygen + S-adenosyl-L-methionine + zymosterol -> H+_p+1 + 2 H2O + S-adenosyl-L-homocysteine + ergosta-5,7,22,24(28)-tetraen-3beta-ol | cytoplasm | - | - | - Closed in the default model.
1685: chorismate pyruvate lyase | chorismate -> pyruvate + 4-hydroxybenzoate | cytoplasm | - | - | -
1690: CMP nucleosidase | H2O + CMP -> cytosine + ribose-5-phosphate | cytoplasm | - | - | -
1095: yUMP synthetase | uracil + ribose-5-phosphate <-> H2O + pseudouridine 5'-phosphate | cytoplasm | - | YALI0F18216g or YALI0D25234g or YALI0C12749g | -
1739: diamine transaminase | acetyl-CoA + spermine -> H+_p+1 + CoA + N(1)-acetylspermine | cytoplasm | - | - | -
936: poylamine oxidase | H2O + oxygen + N(1)-acetylspermine -> 3-aminopropanal + hydrogen peroxide + N(1)-acetylspermidine | cytoplasm | - | YALI0B23430g | -
1744: dihydroneopterin triphosphate pyrophosphatase | H2O + 7,8-dihydroneopterin 3'-triphosphate -> H+_p+1 + diphosphate + 7,8-dihydroneopterin 3'-phosphate | cytoplasm | - | - | -
1797: fructose-1-phosphate kinase | ATP + D-fructose 1-phosphate -> H+_p+1 + ADP + D-fructose 1,6-bisphosphate | cytoplasm | - | - | -
1821: guanosine kinase | ATP + guanosine -> H+_p+1 + GMP + ADP | cytoplasm | - | - | -
4041: yeast 8 biomass pseudoreaction | 1.1348 (1-6)-beta-D-glucan + 59.276 H2O + 0.046 AMP + 0.0036 dAMP + 0.046 GMP + 0.0447 CMP + 59.276 ATP + 0.0599 UMP + 0.4588 Ala-tRNA(Ala)_C13H22NO11PR2(C5H8O6PR)n + 0.0234 trehalose + 0.1607 Arg-tRNA(Arg)_C21H33N9O11PR(C5H8O6PR)n + 0.1017 Asn-tRNA(Asn)_C14H23N2O12PR2(C5H8O6PR)n + 0.2975 Asp-tRNA(Asp)_C14H22NO13PR2(C5H8O6PR)n + 1e-06 chitin_H2O(C8H13NO5)n + 0.0066 Cys-tRNA(Cys)_C18H26N6O11PSR(C5H8O6PR)n + 0.0024 dCMP + 0.0024 dGMP + 0.0036 dTMP + 0.5185 glycogen + 0.1054 Gln-tRNA(Gln)_C20H29N7O12PR(C5H8O6PR)n + 0.3018 Glu-tRNA(Glu)_C20H28N6O13PR(C5H8O6PR)n + 0.2904 Gly-tRNA(Gly)_C12H20NO11PR2(C5H8O6PR)n + 0.0663 His-tRNA(His)_C16H24N3O11PR2(C5H8O6PR)n + 0.1927 Ile-tRNA(Ile)_C21H32N6O11PR(C5H8O6PR)n + 0.2964 Leu-tRNA(Leu)_C21H32N6O11PR(C5H8O6PR)n + 0.2862 Lys-tRNA(Lys) + 0.0507 Met-tRNA(Met)_C20H30N6O11PSR(C5H8O6PR)n + 0.1339 Phe-tRNA(Phe)_C19H26NO11PR2(C5H8O6PR)n + 0.1647 Pro-tRNA(Pro) + 0.00099 riboflavin + 0.1854 Ser-tRNA(Ser)_C13H22NO12PR2(C5H8O6PR)n + 0.02 sulphate + 0.1914 Thr-tRNA(Thr)_C14H24NO12PR2(C5H8O6PR)n + 0.0284 Trp-tRNA(Trp)_C26H31N7O11PR(C5H8O6PR)n + 0.102 Tyr-tRNA(Tyr) + 0.2646 Val-tRNA(Val)_C20H30N6O11PR(C5H8O6PR)n + 1.1348 (1-3)-beta-D-glucan + 0.8079 mannan + lipid + 1e-06 heme a -> 59.305 H+_p+1 + 58.7 phosphate + 59.276 ADP + 0.4588 tRNA(Ala) + 0.1607 tRNA(Arg) + 0.1017 tRNA(Asn) + 0.2975 tRNA(Asp) + 0.0066 tRNA(Cys) + 0.1054 tRNA(Gln) + 0.3018 tRNA(Glu) + 0.2904 tRNA(Gly) + 0.0663 tRNA(His) + 0.1927 tRNA(Ile) + 0.2964 tRNA(Leu) + 0.2862 tRNA(Lys) + 0.0507 tRNA(Met) + 0.1339 tRNA(Phe) + 0.1647 tRNA(Pro) + 0.1854 tRNA(Ser) + 0.1914 tRNA(Thr) + 0.0284 tRNA(Trp) + 0.102 tRNA(Tyr) + 0.2646 tRNA(Val) + biomass | cytoplasm | - | - | - Closed in the default model.
newBiom | 17.05 H2O + 0.29902 L-glutamate + 0.05023 L-methionine + 0.04558 AMP + 0.00357 dAMP + 0.04558 GMP + 0.04429 CMP + 0.45457 L-alanine + 0.10443 L-glutamine + 17.05 ATP + 0.05953 UMP + 0.29476 L-aspartate + 0.28772 L-glycine + 0.02814 trehalose + 0.15922 L-arginine + 0.10076 L-asparagine + 0.00149 zymosterol + 0.18369 L-serine + 0.00654 L-cysteine + 0.00238 dCMP + 0.00238 dGMP + 0.00357 dTMP + 0.51372 glycogen + 0.06569 L-histidine + 0.19092 L-isoleucine + 0.16318 L-proline + 0.18964 L-threonine + 0.02814 L-tryptophan + 0.29367 L-leucine + 0.28356 L-lysine + 0.13267 L-phenylalanine + 0.01982 sulphate + 0.10106 L-tyrosine + 0.00069 ergosterol + 0.26216 L-valine + 1.12434 (1-3)-beta-D-glucan + 0.80045 mannan + 0.0019 phosphatidyl-L-serine + 0.059 triglyceride + 0.004777 1-phosphatidyl-1D-myo-inositol + 0.0038 phosphatidylethanolamine + 0.0057 phosphatidylcholine + 0.000943 phosphatidate -> 17.05 H+_p+1 + 17.05 phosphate + 17.05 ADP + biomass | cytoplasm | - | - | -
xBIOMASS | 86.7881 H2O + 0.0757 AMP + 0.0383 dAMP + 0.093 GMP + 0.0578 CMP + 86.7881 ATP + 0.0623 UMP + 0.0032 trehalose + 0.4068 chitin_H2O(C8H13NO5)n + 0.0377 dCMP + 0.0377 dGMP + 0.0383 dTMP + 0.4415 (1-3)-beta-D-glucan + 0.1104 mannan + protein + lipids -> 86.7881 H+_p+1 + 86.7881 phosphate + 86.7881 ADP + biomass | cytoplasm | - | - | -
biomass_C | 23.09 H2O + 0.243904 L-glutamate + 0.044232 L-methionine + 0.055401 AMP + 0.01007 dAMP + 0.050871 GMP + 0.05721 CMP + 0.567939 L-alanine + 0.243866 L-glutamine + 23.09 ATP + 0.059363 UMP + 0.186531 L-aspartate + 0.509943 L-glycine + 0.00686 trehalose + 0.125563 L-arginine + 0.186498 L-asparagine + 0.003029 zymosterol + 0.868358 chitin_H2O(C8H13NO5)n + 0.284699 L-serine + 0.003632 L-cysteine + 0.010436 dCMP + 0.009226 dGMP + 0.010353 dTMP + 0.053881 L-histidine + 0.090566 L-isoleucine + 0.206372 L-proline + 0.210543 L-threonine + 0.002154 L-tryptophan + 0.19455 L-leucine + 0.275005 L-lysine + 0.082571 L-phenylalanine + 0.02 sulphate + 0.041282 L-tyrosine + 0.035251 ergosterol + 0.172773 L-valine + 0.943397 (1-3)-beta-D-glucan + 0.235849 mannan + 3.5e-05 phosphatidyl-L-serine + 0.000234 triglyceride + 7.5e-05 1-phosphatidyl-1D-myo-inositol + 0.000237 phosphatidylethanolamine + 0.000346 phosphatidylcholine + 5.8e-05 phosphatidate -> 23.09 H+_p+1 + 23.09 phosphate + 23.09 ADP + biomass | cytoplasm | - | - | -
1850: insosine kinase | ATP + inosine -> H+_p+1 + IMP + ADP | cytoplasm | - | - | -
1871: L-1-pyrroline-3-hydroxy-5-carboxylate spontaneous conversion to L-4-hydroxyglutamate semialdehyde | H2O + H+_p+1 + 1-pyrroline-3-hydroxy-5-carboxylic acid -> L-4-hydroxyglutamic semialdehyde | cytoplasm | - | - | -
1936: methylglyoxal synthase | dihydroxyacetone phosphate -> phosphate + methylglyoxal | cytoplasm | - | - | -
1975: nucleoside-triphosphatase (dGTP) | H2O + dGTP -> H+_p+1 + phosphate + dGDP | cytoplasm | - | - | -
1974: nucleoside-diphosphatase (dGDP) | H2O + dGDP -> H+_p+1 + phosphate + dGMP | cytoplasm | - | - | -
1997: panthetheine-phosphate adenylyltransferase | H+_p+1 + ATP + pantetheine 4'-phosphate -> diphosphate + 3'-dephospho-CoA | cytoplasm | - | - | -
2025: pyridoxal kinase | ATP + pyridoxal -> H+_p+1 + ADP + pyridoxal 5'-phosphate | cytoplasm | - | - | -
2030: pyrimidine phosphatase | H2O + 5-amino-6-(5-phosphoribitylamino)uracil -> phosphate + 5-amino-6-(D-ribitylamino)uracil | cytoplasm | - | - | -
2031: pyrimidine-nucleoside phosphorylase (uracil) | phosphate + uridine <-> uracil + alpha-D-ribose 1-phosphate | cytoplasm | - | - | -
2069: thiamine-phosphate kinase | ATP + TMP -> ADP + TDP | cytoplasm | - | - | -
2074: thymidine kinase (ATP:thymidine) | ATP + thymidine -> H+_p+1 + ADP + dTMP | cytoplasm | - | - | -
2114: spontaneous 2-amino-3-carboxymuconate-6-semialdehyde to quinolinate | 2-amino-3-carboxymuconate-6-semialdehyde -> H2O + quinolinate | cytoplasm | - | - | -
2126: sedoheptulose bisphosphatase | sedoheptulose 1,7-bisphosphate -> phosphate + sedoheptulose 7-phosphate | cytoplasm | - | YALI0D09229g | -
2305: cis-aconitate(3-) to isocitrate | H2O + cis-aconitate <-> isocitrate | cytoplasm | - | YALI0D09361g or YALI0E14949g | -
4039: succinyl-CoA:acetate CoA transferase | succinyl-CoA + acetate <-> acetyl-CoA + succinate | cytoplasm | - | YALI0E30965g | -
4045: uridine hydrolase | H2O + uridine -> uracil + D-ribose | cytoplasm | - | YALI0F03597g | -
2512g: DAG kinase | CTP + diglyceride -> H+_p+1 + phosphatidate + CDP | cytoplasm | - | YALI0F19052g | - Closed in the default model.
3240g: lysoPA phosphatase, cytoplasm | H2O + 1-acyl-sn-glycerol 3-phosphate -> phosphate + 1-monoglyceride | cytoplasm | - | YALI0F26785g | -
3244g: lysoPA phosphatase, vacuolar membrane | H2O + 1-acyl-sn-glycerol 3-phosphate -> phosphate + 1-monoglyceride | cytoplasm | - | YALI0B14531g | -
3248g: lysoPA phosphatase, Golgi membrane | H2O + 1-acyl-sn-glycerol 3-phosphate -> phosphate + 1-monoglyceride | cytoplasm | - | YALI0B14531g | -
3316g: PC phospholipase A2, lipid particle | H2O + phosphatidylcholine -> H+_p+1 + fatty acid + 1-acylglycerophosphocholine | cytoplasm | - | YALI0F10010g | -
3340g: PA kinase, vacuolar membrane | ATP + phosphatidate <-> ADP + 1,2-diacylglycerol 3-diphosphate | cytoplasm | - | - | -
8u: 1-acyl-sn-gylcerol-3-phosphate acyltransferase | acyl-CoA + 1-acyl-sn-glycerol 3-phosphate -> CoA + phosphatidate | cytoplasm | - | YALI0E18964g or YALI0F19514g | - Closed in the default model.
9u: 1-acyl-sn-gylcerol-3-phosphate acyltransferase | acyl-CoA + 1-acyl-sn-glycerol 3-phosphate -> CoA + phosphatidate | cytoplasm | - | YALI0E18964g or YALI0F10010g or YALI0D17534g | -
yli0010: fatty-acid--CoA ligase (octadecadienoate), ER membrane | CoA + ATP + linoleate -> diphosphate + AMP + linoleoyl-CoA | cytoplasm | - | YALI0D17864g | -
yli0011: fatty-acid--CoA ligase (octadecadienoate), lipid particle | CoA + ATP + linoleate -> diphosphate + AMP + linoleoyl-CoA | cytoplasm | - | YALI0D17864g | -
yli0012: fatty-acid--CoA ligase (octadecadienoate), peroxisome | CoA + ATP + linoleate -> AMP + diphosphate + linoleoyl-CoA | cytoplasm | - | YALI0E16016g | -
extra: glycerol transport, mm - cy | glycerol (m1652) <-> glycerol (m277) | cytoplasm | - | - | -
679: L-asparaginase | H2O + L-asparagine <-> ammonium + L-aspartate | cytoplasm | - | - | -
1618: 5'-nucleotidase (dUMP) | H2O + dUMP -> phosphate + 2'-deoxyuridine | cytoplasm | - | - | -
1734: deoxyuridine kinase (ATP:deoxyuridine) | ATP + 2'-deoxyuridine -> H+_p+1 + ADP + dUMP | cytoplasm | - | - | -
2026: pyridoxamine kinase | ATP + pyridoxamine -> H+_p+1 + ADP + pyridoxamine 5'-phosphate | cytoplasm | - | - | -
2027: pyridoxamine phosphatase | H2O + pyridoxamine 5'-phosphate -> phosphate + pyridoxamine | cytoplasm | - | - | -
3232g: DGPP phosphatase | H2O + 1,2-diacylglycerol 3-diphosphate -> H+_p+1 + phosphate + phosphatidate | cytoplasm | - | YALI0B14531g | -
3332g: PA kinase, Golgi membrane | ATP + phosphatidate <-> ADP + 1,2-diacylglycerol 3-diphosphate | cytoplasm | - | - | -
3312g: lysoPE acyltransferase, lipid particle | acyl-CoA + 1-acylglycerophosphoethanolamine -> CoA + phosphatidylethanolamine | cytoplasm | - | YALI0D16379g | -
3324g: PE phospholipase A2, lipid particle | H2O + phosphatidylethanolamine -> H+_p+1 + fatty acid + 1-acylglycerophosphoethanolamine | cytoplasm | - | YALI0F10010g | -
Boundary reactions, cytoplasm, leaves the system: isocitrate; erythritol; D-mannitol.

Genes: YALI0F08283g, YALI0A20108g, YALI0E25652g, YALI0C17941g, YALI0B23430g, YALI0E25069g, YALI0F12089g, YALI0D03333g, YALI0F31735g, YALI0B03630g, YALI0E14234g, YALI0C06930g, YALI0D18403g, YALI0F09339g, YALI0F18216g, YALI0D25234g, YALI0C12749g, YALI0A15147g, YALI0A16379g, YALI0D25630g, YALI0E07766g, YALI0E17787g, YALI0D09229g, YALI0D09361g, YALI0E14949g, YALI0E30965g, YALI0F03597g, YALI0F19052g, YALI0B14531g, YALI0F26785g, YALI0D16379g, YALI0F10010g, YALI0E18964g, YALI0F19514g, YALI0D17534g, YALI0D17864g, YALI0E16016g